# Cardiolipin Biosynthesis CL(a-13:0/i-16:0/i-17:0/i-16:0) (SMP0046752, PW047658)

Organism: Homo sapiens
Category: Disease

## Description
Cardiolipin (CL) is an important component of the inner mitochondrial membrane where it constitutes about 20% of the total lipid composition. It is essential for the optimal function of numerous enzymes that are involved in mitochondrial energy metabolism. (Wikipedia) Cardiolipin biosynthesis occurs mainly in the mitochondria, but there also exists an alternative synthesis route for CDP-diacylglycerol that takes place in the endoplasmic reticulum. This second route may supplement this pathway. All membrane-localized enzymes are coloured dark green in the image. First, dihydroxyacetone phosphate (or glycerone phosphate) from glycolysis is used by the cytosolic enzyme glycerol-3-phosphate dehydrogenase [NAD(+)] to synthesize sn-glycerol 3-phosphate. Second, the mitochondrial outer membrane enzyme glycerol-3-phosphate acyltransferase esterifies an acyl-group to the sn-1 position of sn-glycerol 3-phosphate to form 1-acyl-sn-glycerol 3-phosphate (lysophosphatidic acid or LPA). Third, the enzyme 1-acyl-sn-glycerol-3-phosphate acyltransferase converts LPA into phosphatidic acid (PA or 1,2-diacyl-sn-glycerol 3-phosphate) by esterifying an acyl-group to the sn-2 position of the glycerol backbone. PA is then transferred to the inner mitochondrial membrane to continue cardiolipin synthesis. Fourth, magnesium-dependent phosphatidate cytidylyltransferase catalyzes the conversion of PA into CDP-diacylglycerol. Fifth, CDP-diacylglycerol--glycerol-3-phosphate 3-phosphatidyltransferase synthesizes phosphatidylglycerophosphate (PGP). Sixth, phosphatidylglycerophosphatase and protein-tyrosine phosphatase dephosphorylates PGP to form phosphatidylglycerol (PG). Last, cardiolipin synthase catalyzes the synthesis of cardiolipin by transferring a phosphatidyl group from a second CDP-diacylglycerol to PG. It requires a divalent metal cation cofactor. Newly synthesized cardiolipins undergo remodeling, a process carried out by the enzyme tafazzin. A mutated tafazzin gene disrupts this post-synthetic remodeling and causes Barth syndrome (BTHS), an X-linked human disease (PMID: 16973164). BTHS patients seem to lack acyl specificity and consequently, many potential cardiolipin species can exist (PMID: 16226238).

## Proteins
Phosphatidate cytidylyltransferase 2 (CDS2, O95674); Cardiolipin synthase (CRLS1, Q9UJA2); CDP-diacylglycerol--glycerol-3-phosphate 3-phosphatidyltransferase, mitochondrial (PGS1, Q32NB8); Glycerol-3-phosphate acyltransferase 1, mitochondrial (GPAM, Q9HCL2); Glycerol-3-phosphate dehydrogenase [NAD(+)], cytoplasmic (GPD1, P21695); Phosphatidylglycerophosphatase and protein-tyrosine phosphatase 1 (PTPMT1, Q8WUK0); 1-acyl-sn-glycerol-3-phosphate acyltransferase epsilon (AGPAT5, Q9NUQ2)

## Metabolites
Anteisotridecanoyl-CoA; CDP-DG(a-13:0/i-16:0); CDP-DG(i-17:0/i-16:0); CL(a-13:0/i-16:0/i-17:0/i-16:0); Coenzyme A; Cytidine monophosphate; Cytidine triphosphate; Dihydroxyacetone phosphate; Glycerol 3-phosphate; Hydrogen Ion; Isohexadecanoyl-CoA; LPA(a-13:0/0:0); NAD; NADH; PA(a-13:0/i-16:0); PG(a-13:0/i-16:0); PGP(a-13:0/i-16:0); Phosphate; Pyrophosphate; Water

## Reactions and transport
1. NADH + Dihydroxyacetone phosphate + Hydrogen Ion => NAD + Glycerol 3-phosphate; catalyst: Glycerol-3-phosphate dehydrogenase [NAD(+)], cytoplasmic (GPD1)
2. Anteisotridecanoyl-CoA + Glycerol 3-phosphate => Coenzyme A + LPA(a-13:0/0:0); catalyst: Glycerol-3-phosphate acyltransferase 1, mitochondrial (GPAM)
3. Isohexadecanoyl-CoA + LPA(a-13:0/0:0) => Coenzyme A + PA(a-13:0/i-16:0); catalyst: 1-acyl-sn-glycerol-3-phosphate acyltransferase epsilon (AGPAT5)
4. Cytidine triphosphate + PA(a-13:0/i-16:0) => CDP-DG(a-13:0/i-16:0) + Pyrophosphate; catalyst: Phosphatidate cytidylyltransferase 2 (CDS2); EC 2.7.7.41
5. CDP-DG(a-13:0/i-16:0) + Glycerol 3-phosphate => Cytidine monophosphate + PGP(a-13:0/i-16:0); catalyst: CDP-diacylglycerol--glycerol-3-phosphate 3-phosphatidyltransferase, mitochondrial (PGS1); EC 2.7.8.5
6. Water + PGP(a-13:0/i-16:0) => Phosphate + PG(a-13:0/i-16:0); catalyst: Phosphatidylglycerophosphatase and protein-tyrosine phosphatase 1 (PTPMT1)
7. CDP-DG(i-17:0/i-16:0) + PG(a-13:0/i-16:0) => Cytidine monophosphate + CL(a-13:0/i-16:0/i-17:0/i-16:0); catalyst: Cardiolipin synthase (CRLS1)

## Linked pathways
Glycolysis via Dihydroxyacetone phosphate

## References
PMID 16678169, PMID 21173190, PMID 22409430, PMID 18238778, PMID 16460752, PMID 24549054, PMID 7772607, PMID 14702039, PMID 17974005